al1.chip14-batch10.240401_constrained (YahyaFarooqi/AntiGEM): Membrane bioenergetics
Organism: Bacillus subtilis subsp. subtilis str. 168
3 reactions and 10 genes.
The model file names no subsystems; reactions are grouped by the subsystem or pathway that their identifiers have in BiGG, VMH, KEGG or MetaCyc, so a group may be only a fragment of its pathway.

1. Cytochrome c reductase  menaquinol 7 3 protons (CYOR3m)
   2 Ferricytochrome c C42H50FeN8O6S2 [cytosol] + H+ [cytosol] + Menaquinol 7 [cytosol] → 2 Ferrocytochrome c C42H50FeN8O6S2 [cytosol] + 3 H+ [extracellular space] + Menaquinone 7 [cytosol]
   Genes: qcrA [BSU22560] and qcrB [BSU22550] and qcrC [BSU22540]

2. Cytochrome c oxidase  He   2 (CYOO3), EC 1.9.3.1
   2 Ferrocytochrome c C42H50FeN8O6S2 [cytosol] + 6 H+ [cytosol] + 0.5 O2 [cytosol] → 2 Ferricytochrome c C42H50FeN8O6S2 [cytosol] + H2O [cytosol] + 4 H+ [extracellular space]
   Genes: ctaC [BSU14890] and ctaD [BSU14900] and ctaE [BSU14910] and ctaF [BSU14920]

3. NADH dehydrogenase  Menaquinone 7  no proton (NADH4)
   H+ + Menaquinone 7 + Nicotinamide adenine dinucleotide - reduced → Menaquinol 7 + Nicotinamide adenine dinucleotide  (cytosol)
   Genes: yutJ [BSU32200] or ndh [BSU12290] or yumB [BSU32100]

Genes: qcrA, qcrB, qcrC, ctaC, ctaD, ctaE, ctaF, yutJ, ndh, yumB